E. coli iJR904 (bioasp/meneco-pp), a genome-scale metabolic model of an organism or community that the file does not name: subsystems with one or two reactions
The model file names no subsystems; reactions are grouped by the subsystem or pathway that their identifiers have in BiGG, VMH, KEGG or MetaCyc, so a group may be only a fragment of its pathway.

Alternate Carbon
- acon-T <=> acon-C in the cytosol. Aconitate isomerase (spontaneous) (EC 5.3.3.7), no gene assigned.
- acon-T + S-Adenosyl-L-methionine => E-3-carboxy-2-pentenedioate 6-methyl ester + S-Adenosyl-L-homocysteine in the cytosol. Trans-aconitate methyltransferase (EC 2.1.1.144), no gene assigned.

Biomass and maintenance functions
- ATP C10H12N5O13P3 + H2O => ADP C10H12N5O10P2 + H+ + Phosphate in the cytosol. ATP maintenance requirement (EC 3.6.1.15, 3.6.1.3, 3.6.1.5), no gene assigned.
- ATP C10H12N5O13P3 + H2O => ADP C10H12N5O10P2 + H+ + Phosphate in the cytosol. Nucleoside-triphosphatase (ATP) (EC 3.6.1.15, 3.6.1.3, 3.6.1.5), no gene assigned.

Glycine, serine and threonine metabolism
- Betaine aldehyde + H2O + NAD+ => 2 H+ + Glycine betaine + NADH in the cytosol. Betaine-aldehyde dehydrogenase (EC 1.2.1.8), no gene assigned.

Alternate Carbon and Nitrogen source, Amines and Polyamines Metabolism
- Betaine aldehyde + H2O + NADP+ => 2 H+ + NADPH + Glycine betaine in the cytosol. Betaine-aldehyde dehydrogenase (EC 1.2.1.8), no gene assigned.

ROS Detoxification
- 2 Hydrogen peroxide => 2 H2O + O2 in the cytosol. Catalase (EC 1.11.1.21, 1.11.1.6), no gene assigned.
- 2 H+ + 2 Superoxide anion => Hydrogen peroxide + O2 in the cytosol. Superoxide dismutase (EC 1.15.1.1), no gene assigned.

Sulfite metabolism
- Hydrogen cyanide + Thiosulfate => Sulfite + Thiocyanate + H+ in the cytosol. Cyanide sulfurtransferase (EC 2.8.1.1), no gene assigned.

Fatty acid oxidation
- Hexadecenoyl-CoA (n-C16:1CoA) => Trans-Hexadec-2-enoyl-CoA in the cytosol. HDCOAI, no gene assigned.

Ubiquinone and other terpenoid-quinone biosynthesis
- Chorismate => Isochorismate in the cytosol. ICHORSi, no gene assigned.

Propanoate metabolism
- Cis-2-Methylaconitate + H2O => Methylisocitrate in the cytosol. MICITD, no gene assigned.

Respiration
- ATP C10H12N5O13P3 + Diphosphate <=> ADP C10H12N5O10P2 + Inorganic triphosphate in the cytosol. PPK2r, no gene assigned.
- ATP C10H12N5O13P3 + Phosphate <=> ADP C10H12N5O10P2 + Diphosphate in the cytosol. PPKr, no gene assigned.

Selenoamino acid metabolism
- ATP C10H12N5O13P3 + H2O + Selenide => Selenophosphate + Phosphate + AMP C10H12N5O7P in the cytosol. Selenophosphate synthase (EC 2.7.9.3), no gene assigned.

Sulfur metabolism
- 5 H+ + 3 NADPH + Sulfite => Hydrogen sulfide + 3 NADP+ + 3 H2O in the cytosol. SULRi, no gene assigned.

Cofactor and Prosthetic Group Metabolism
- Hydrogen peroxide + Reduced thioredoxin => 2 H2O + Oxidized thioredoxin in the cytosol. Hydrogen peroxide reductase (thioredoxin) (EC 1.11.1.15, 1.11.1.16), no gene assigned.

Glycine, serine, alanine, and threonine metabolism
- athr-L => Acetaldehyde + Glycine in the cytosol. THRA2i, no gene assigned.
- thr-L => Acetaldehyde + Glycine in the cytosol. THRAi, no gene assigned.

Nucleotides and nucleic acids
- 2 H2O + O2 + Urate C5H4N4O3 => CO2 + Hydrogen peroxide + Allantoin in the cytosol. Uricase (EC 1.7.3.3), no gene assigned.